Generated by homology with MetaCyc database (JunGeng/Microbiota-D3): pyrimidine deoxyribonucleotides de novo biosynthesis III
Organism: Acidaminococcus fermentans DSM 20731
4 reactions and 3 genes.

1. dCDP kinase, EC 2.7.4.6
   ATP + dCDP => ADP + dCTP  (system)
   Genes: ACFER_RS09775
   Rhea 27679; KEGG R02326

2. flavin-dependent thymidylate synthase, EC 2.1.1.148
   dUMP + (-)CH2H4folate + NADPH + H+ => NADP+ + H4PteGlun + dTMP  (system)
   Genes: WP_012938105.1
   Rhea 29044; KEGG R06613

3. thymidylate kinase;dTMP kinase, EC 2.7.4.12, 2.7.4.13, 2.7.4.9
   ATP + dTMP => ADP + dTDP  (system)
   Genes: tmk
   Rhea 13518; KEGG R02094

4. dTDP kinase, EC 2.7.4.6
   ATP + dTDP => ADP + dTTP  (system)
   Genes: ACFER_RS09775
   Rhea 27683; KEGG R02093